Transport in Escherichia coli (genome 562.50216) (part 1 of 2)
Subsystem of BiGGr 562_50216, a genome-scale metabolic model of Escherichia coli (genome 562.50216). It holds 132 reactions and 99 genes.
The model file names no subsystems; reactions are grouped by the subsystem or pathway that their identifiers have in BiGG, VMH, KEGG or MetaCyc, so a group may be only a fragment of its pathway.

reaction | equation | compartment | EC | gene rule | PMID
__Ecoli_panGEMs__ACMUMtex: N-acetylmuramate transport via diffusion (extracellular to periplasm) | N-Acetylmuramate [extracellular space] -> N-Acetylmuramate [periplasm] | several | - | KMAFMOPC_03919 or KMAFMOPC_03213 or KMAFMOPC_02745 or KMAFMOPC_01878 | -
__Ecoli_panGEMs__ACMUMptspp: N-acetylmuramate transport via PEP:Pyr PTS (periplasm) | N-Acetylmuramate [periplasm] + phosphonatoenolpyruvate [cytosol] -> N-acetyl-beta-muramate 6-phosphate [cytosol] + pyruvate [cytosol] | several | - | KMAFMOPC_01685 and KMAFMOPC_01686 and KMAFMOPC_01687 and KMAFMOPC_01674 | -
__Ecoli_panGEMs__NO3R1bpp: Nitrate reductase (Ubiquinol-8) | nitrate [periplasm] + ubiquinol-8 [cytosol] -> H2O [periplasm] + nitrite [periplasm] + ubiquinone-8 [cytosol] | several | - | KMAFMOPC_01889 and KMAFMOPC_01892 and KMAFMOPC_01890 and KMAFMOPC_01888 and KMAFMOPC_01891 | -
__Ecoli_panGEMs__NTRIR4pp: Nitrite Reductase (Menaquinole-8, periplasm) | 2 hydron [periplasm] + 3 menaquinol-8 [cytosol] + nitrite [periplasm] -> 2 H2O [periplasm] + 3 menaquinone-8 [cytosol] + ammonium [periplasm] | several | - | KMAFMOPC_00042 and KMAFMOPC_00041 and KMAFMOPC_00040 and KMAFMOPC_00039 | -
__Ecoli_panGEMs__DSBAO2: DsbA protein reoxidation reaction (anaerobic) | Periplasmic protein disulfide isomerase I (reduced) [periplasm] + menaquinone-8 [cytosol] -> Periplasmic protein disulfide isomerase I (oxidized) [periplasm] + menaquinol-8 [cytosol] | several | - | KMAFMOPC_02957 and KMAFMOPC_00260 | -
__Ecoli_panGEMs__NO3R2pp: Nitrate reductase (Menaquinol-8) (periplasm) | 2 hydron [cytosol] + menaquinol-8 [cytosol] + nitrate [cytosol] -> H2O [cytosol] + 2 hydron [periplasm] + menaquinone-8 [cytosol] + nitrite [cytosol] | several | - | (KMAFMOPC_02656 and KMAFMOPC_02655 and KMAFMOPC_02657 and KMAFMOPC_02658) or (KMAFMOPC_02913 and KMAFMOPC_02910 and KMAFMOPC_02911 and KMAFMOPC_02912) | -
__Ecoli_panGEMs__CPGNtonex: Coprogen transport via ton system (extracellular) | Coprogen [extracellular space] + hydron [periplasm] -> Coprogen [periplasm] + hydron [cytosol] | several | - | KMAFMOPC_03016 and KMAFMOPC_02885 and KMAFMOPC_01154 and KMAFMOPC_01153 | -
__Ecoli_panGEMs__CPGNabcpp: Coprogen transport via ABC system (periplasm) | ATP(4-) [cytosol] + Coprogen [periplasm] + H2O [cytosol] -> ADP(3-) [cytosol] + Coprogen [cytosol] + hydron [cytosol] + phosphate [cytosol] | several | - | KMAFMOPC_04030 and KMAFMOPC_04028 and KMAFMOPC_04029 | -
__Ecoli_panGEMs__NO3R1pp: Nitrate reductase (Ubiquinol-8) (periplasm) | 2 hydron [cytosol] + nitrate [cytosol] + ubiquinol-8 [cytosol] -> H2O [cytosol] + 2 hydron [periplasm] + nitrite [cytosol] + ubiquinone-8 [cytosol] | several | - | (KMAFMOPC_02656 and KMAFMOPC_02655 and KMAFMOPC_02657 and KMAFMOPC_02658) or (KMAFMOPC_02913 and KMAFMOPC_02910 and KMAFMOPC_02911 and KMAFMOPC_02912) | -
__Ecoli_panGEMs__FEENTERtonex: Fe-enterobactin transport via ton system (extracellular) | Fe-enterobactin [extracellular space] + hydron [periplasm] -> Fe-enterobactin [periplasm] + hydron [cytosol] | several | - | KMAFMOPC_03584 and KMAFMOPC_02885 and KMAFMOPC_01154 and KMAFMOPC_01153 | -
__Ecoli_panGEMs__FEENTERabcpp: Fe-enterobactin transport via ABC system (periplasm) | ATP(4-) [cytosol] + Fe-enterobactin [periplasm] + H2O [cytosol] -> ADP(3-) [cytosol] + Fe-enterobactin [cytosol] + hydron [cytosol] + phosphate [cytosol] | several | - | KMAFMOPC_03578 and KMAFMOPC_03575 and KMAFMOPC_03577 and KMAFMOPC_03579 | -
THMDt2pp:2: thymidine transport in via proton symport (periplasm) | hydron [periplasm] + thymidine [periplasm] <-> hydron [cytosol] + thymidine [cytosol] | several | - | GAP | -
ADNt2pp:2: adenosine transport in via proton symport (periplasm) | adenosine [periplasm] + hydron [periplasm] <-> adenosine [cytosol] + hydron [cytosol] | several | - | GAP | -
CYTDt2pp:2: cytidine transport in via proton symport (periplasm) | cytidine [periplasm] + hydron [periplasm] <-> cytidine [cytosol] + hydron [cytosol] | several | - | GAP | -
__Ecoli_panGEMs__FEOXAMUtex: Ferroxamine (minus Fe3) secretion (to extracellular) | Ferroxamine minus Fe(3) [periplasm] + hydron [periplasm] -> Ferroxamine minus Fe(3) [extracellular space] + hydron [cytosol] | several | - | - | -
__Ecoli_panGEMs__FE3HOXUtpp: Fe(III)hydroxamate unloaded secretion (extracellular) | Fe(III)hydoxamate, unloaded [periplasm] + hydron [periplasm] -> Fe(III)hydoxamate, unloaded [extracellular space] + hydron [cytosol] | several | - | - | -
__Ecoli_panGEMs__FEOXAMUtpp: Ferroxamine (minus Fe3) secretion (to periplasm) | Ferroxamine minus Fe(3) [cytosol] + hydron [periplasm] -> Ferroxamine minus Fe(3) [periplasm] + hydron [cytosol] | several | - | - | -
__Ecoli_panGEMs__FECRMUtpp: Ferrichrome (minus Fe) secretion (to periplasm) | Ferrichrome minus Fe(III) [cytosol] + hydron [periplasm] -> Ferrichrome minus Fe(III) [periplasm] + hydron [cytosol] | several | - | - | -
__Ecoli_panGEMs__FECRMUtex: Ferrichrome (minus Fe) secretion (to extracellular) | Ferrichrome minus Fe(III) [periplasm] + hydron [periplasm] -> Ferrichrome minus Fe(III) [extracellular space] + hydron [cytosol] | several | - | - | -
__Ecoli_panGEMs__NTRIR3pp: Nitrite Reductase (Ubiquinole-8, periplasm) | 2 hydron [periplasm] + nitrite [periplasm] + 3 ubiquinol-8 [cytosol] -> 2 H2O [periplasm] + ammonium [periplasm] + 3 ubiquinone-8 [cytosol] | several | - | KMAFMOPC_00042 and KMAFMOPC_00041 and KMAFMOPC_00040 and KMAFMOPC_00039 | -
__Ecoli_panGEMs__AGM3Pt2pp: GlcNAc-anhMurNAc tripeptide transport in via proton symport (periplasm) | N-Acetyl-D-glucosamine(anhydrous)N-Acetylmuramyl-tripeptide [periplasm] + hydron [periplasm] -> N-Acetyl-D-glucosamine(anhydrous)N-Acetylmuramyl-tripeptide [cytosol] + hydron [cytosol] | several | - | KMAFMOPC_03712 | -
__Ecoli_panGEMs__AGM4Pt2pp: GlcNAc-anhMurNAc tetrapeptide transport in via proton symport (periplasm) | N-Acetyl-D-glucosamine(anhydrous)N-Acetylmuramyl-tetrapeptide [periplasm] + hydron [periplasm] -> N-Acetyl-D-glucosamine(anhydrous)N-Acetylmuramyl-tetrapeptide [cytosol] + hydron [cytosol] | several | - | KMAFMOPC_03712 | -
__Ecoli_panGEMs__AGMt2pp: GlcNAc-anhMurNAc transport in via proton symport (periplasm) | N-Acetyl-D-glucosamine(anhydrous)N-Acetylmuramic acid [periplasm] + hydron [periplasm] -> N-Acetyl-D-glucosamine(anhydrous)N-Acetylmuramic acid [cytosol] + hydron [cytosol] | several | - | KMAFMOPC_03712 | -
__Ecoli_panGEMs__CPGNUtpp: Coprogen unloaded secretion | Coprogen unloaded (no Fe(III)) [cytosol] + hydron [periplasm] -> Coprogen unloaded (no Fe(III)) [periplasm] + hydron [cytosol] | several | - | - | -
__Ecoli_panGEMs__CPGNUtex: Coprogen unloaded secretion (extracellular) | Coprogen unloaded (no Fe(III)) [periplasm] + hydron [periplasm] -> Coprogen unloaded (no Fe(III)) [extracellular space] + hydron [cytosol] | several | - | - | -
__Ecoli_panGEMs__FECRMtonex: Ferrichrome transport via ton system (extracellular) | Ferrichrome [extracellular space] + hydron [periplasm] -> Ferrichrome [periplasm] + hydron [cytosol] | several | - | KMAFMOPC_02885 and KMAFMOPC_01154 and KMAFMOPC_01153 and KMAFMOPC_04031 | -
__Ecoli_panGEMs__FECRMabcpp: Ferrichrome transport via ABC system (periplasm) | ATP(4-) [cytosol] + Ferrichrome [periplasm] + H2O [cytosol] -> ADP(3-) [cytosol] + Ferrichrome [cytosol] + hydron [cytosol] + phosphate [cytosol] | several | - | KMAFMOPC_04028 and KMAFMOPC_04029 and KMAFMOPC_04030 | -
__Ecoli_panGEMs__ARBTNtonex: Aerobactin transport via ton system (extracellular) | Aerobactin [extracellular space] + hydron [periplasm] -> Aerobactin [periplasm] + hydron [cytosol] | several | - | - | -
__Ecoli_panGEMs__ARBTNabcpp: Aerobactin transport via ABC system (periplasm) | Aerobactin [periplasm] + ATP(4-) [cytosol] + H2O [cytosol] -> ADP(3-) [cytosol] + Aerobactin [cytosol] + hydron [cytosol] + phosphate [cytosol] | several | - | KMAFMOPC_04030 and KMAFMOPC_04028 and KMAFMOPC_04029 | -
__Ecoli_panGEMs__FE3HOXtonex: Fe(III)hydroxamine transport via ton system (extracellular) | Fe(III)hydroxamate [extracellular space] + hydron [periplasm] -> Fe(III)hydroxamate [periplasm] + hydron [cytosol] | several | - | KMAFMOPC_02885 and KMAFMOPC_01154 and KMAFMOPC_01153 and KMAFMOPC_04031 | -
__Ecoli_panGEMs__FE3HOXabcpp: Ferric-dicitrate transport via ABC system (periplasm) | ATP(4-) [cytosol] + Fe(III)hydroxamate [periplasm] + H2O [cytosol] -> ADP(3-) [cytosol] + Fe(III)hydroxamate [cytosol] + hydron [cytosol] + phosphate [cytosol] | several | - | KMAFMOPC_04030 and KMAFMOPC_04029 and KMAFMOPC_04028 | -
__Ecoli_panGEMs__FE3HOXUtex: Fe(III)hydroxamate unloaded secretion | Fe(III)hydoxamate, unloaded [cytosol] + hydron [periplasm] -> Fe(III)hydoxamate, unloaded [periplasm] + hydron [cytosol] | several | - | - | -
__Ecoli_panGEMs__FE3DHBZStonex: Ferric 2,3-dihydroxybenzoylserine transport via ton system (extracellular) | Ferric 2,3-dihydroxybenzoylserine [extracellular space] + hydron [periplasm] -> Ferric 2,3-dihydroxybenzoylserine [periplasm] + hydron [cytosol] | several | - | (KMAFMOPC_02885 and KMAFMOPC_01154 and KMAFMOPC_01153 and KMAFMOPC_03343) or (KMAFMOPC_02885 and KMAFMOPC_01154 and KMAFMOPC_01153 and KMAFMOPC_01938) | -
__Ecoli_panGEMs__FEOXAMtonex: Ferroxamine transport via ton system (extracellular) | Generic ferrioxamine-Fe-III [extracellular space] + hydron [periplasm] -> Generic ferrioxamine-Fe-III [periplasm] + hydron [cytosol] | several | - | KMAFMOPC_04031 and KMAFMOPC_02885 and KMAFMOPC_01154 and KMAFMOPC_01153 | -
__Ecoli_panGEMs__FEOXAMabcpp: Ferroxamine transport via ABC system (periplasm) | ATP(4-) [cytosol] + Generic ferrioxamine-Fe-III [periplasm] + H2O [cytosol] -> ADP(3-) [cytosol] + Generic ferrioxamine-Fe-III [cytosol] + hydron [cytosol] + phosphate [cytosol] | several | - | KMAFMOPC_04029 and KMAFMOPC_04028 and KMAFMOPC_04030 | -
__Ecoli_panGEMs__23DAPPAt2pp: 2,3-diaminopropionate transport in via proton symport | 2,3-diaminopropionate [periplasm] + hydron [periplasm] -> 2,3-diaminopropionate [cytosol] + hydron [cytosol] | several | - | - | -
__Ecoli_panGEMs__FUSAtpp: Fusidic acid transport via TolC system | Fusidic acid [periplasm] + hydron [periplasm] -> Fusidic acid [extracellular space] + hydron [cytosol] | several | - | (KMAFMOPC_03683 and KMAFMOPC_01126 and KMAFMOPC_03684) or (KMAFMOPC_03683 and KMAFMOPC_01126 and KMAFMOPC_01641) | -
__Ecoli_panGEMs__FUSAtex: Fusidic acid transport via diffusion (extracellular to periplasm) | Fusidic acid [extracellular space] <-> Fusidic acid [periplasm] | several | - | KMAFMOPC_01878 or KMAFMOPC_03213 or KMAFMOPC_02745 or KMAFMOPC_03919 | -
INDOLEt2pp:2: Indole transport via proton symport, irreversible (periplasm) | hydron [periplasm] + 3H-indole [periplasm] -> hydron [cytosol] + 3H-indole [cytosol] | several | - | KMAFMOPC_00997 | -
__Ecoli_panGEMs__METGLCURt2pp: 1-O-methyl-Beta-D-glucuronate transport via proton symport (periplasm) | hydron [periplasm] + 1-O-methyl-Beta-D-glucuronate [periplasm] -> hydron [cytosol] + 1-O-methyl-Beta-D-glucuronate [cytosol] | several | - | KMAFMOPC_02529 | -
__Ecoli_panGEMs__FE3DCITtonex: Ferric-dicitrate transport via ton system (extracellular) | Fe(III)dicitrate [extracellular space] + hydron [periplasm] -> Fe(III)dicitrate [periplasm] + hydron [cytosol] | several | - | GAP | -
__Ecoli_panGEMs__FE3DCITabcpp: Iron transport from ferric-dicitrate via ABC system (periplasm) | ATP(4-) [cytosol] + Fe(III)dicitrate [periplasm] + H2O [cytosol] -> ADP(3-) [cytosol] + 2 citrate(3-) [cytosol] + iron(3+) [cytosol] + hydron [cytosol] + phosphate [cytosol] | several | - | GAP | -
__Ecoli_panGEMs__NO3R2bpp: Nitrate reductase (Menaquinol-8) (periplasm) | menaquinol-8 [cytosol] + nitrate [periplasm] -> H2O [periplasm] + menaquinone-8 [cytosol] + nitrite [periplasm] | several | - | KMAFMOPC_01888 and KMAFMOPC_01891 and KMAFMOPC_01892 | -
__Ecoli_panGEMs__ASCBptspp: L-ascorbate transport via PEP:Pyr PTS (periplasm) | L-ascorbic acid [periplasm] + phosphonatoenolpyruvate [cytosol] -> L-ascorbate-6-phosphate [cytosol] + pyruvate [cytosol] | several | - | KMAFMOPC_04367 and KMAFMOPC_04369 and KMAFMOPC_01687 and KMAFMOPC_01686 and KMAFMOPC_04368 | -
__Ecoli_panGEMs__MALTTRtexi: Maltotriose transport via diffusion (extracellular to periplasm) irreversible | Maltotriose [extracellular space] -> Maltotriose [periplasm] | several | - | KMAFMOPC_00077 | -
__Ecoli_panGEMs__MALTTRabcpp: Maltotriose transport via ABC system (periplasm) | ATP(4-) [cytosol] + H2O [cytosol] + Maltotriose [periplasm] -> ADP(3-) [cytosol] + hydron [cytosol] + Maltotriose [cytosol] + phosphate [cytosol] | several | - | KMAFMOPC_00080 and KMAFMOPC_00078 and KMAFMOPC_00081 and KMAFMOPC_00082 | -
__Ecoli_panGEMs__MALTTTRtexi: MaltotetraoseMaltotriose transport via diffusion (extracellular to periplasm) irreversible | Maltotetraose [extracellular space] -> Maltotetraose [periplasm] | several | - | KMAFMOPC_00077 | -
__Ecoli_panGEMs__MALTTTRabcpp: Maltotetraose transport via ABC system (periplasm) | ATP(4-) [cytosol] + H2O [cytosol] + Maltotetraose [periplasm] -> ADP(3-) [cytosol] + hydron [cytosol] + Maltotetraose [cytosol] + phosphate [cytosol] | several | - | KMAFMOPC_00081 and KMAFMOPC_00082 and KMAFMOPC_00080 and KMAFMOPC_00078 | -
__Ecoli_panGEMs__MALTPTtexi: MaltopentaoseMaltotriose transport via diffusion (extracellular to periplasm) irreversible | Maltopentaose [extracellular space] -> Maltopentaose [periplasm] | several | - | KMAFMOPC_00077 | -
__Ecoli_panGEMs__MALTPTabcpp: Maltopentaose transport via ABC system (periplasm) | ATP(4-) [cytosol] + H2O [cytosol] + Maltopentaose [periplasm] -> ADP(3-) [cytosol] + hydron [cytosol] + Maltopentaose [cytosol] + phosphate [cytosol] | several | - | KMAFMOPC_00078 and KMAFMOPC_00082 and KMAFMOPC_00081 and KMAFMOPC_00080 | -
__Ecoli_panGEMs__TSULtex: Thiosulfate transport via diffusion (extracellular to periplasm) | Thiosulfate [extracellular space] <-> Thiosulfate [periplasm] | several | - | KMAFMOPC_03919 or KMAFMOPC_03213 or KMAFMOPC_02745 or KMAFMOPC_01878 | -
__Ecoli_panGEMs__TSULabcpp: Thiosulfate transport via ABC system (periplasm) | ATP(4-) [cytosol] + H2O [cytosol] + Thiosulfate [periplasm] -> ADP(3-) [cytosol] + hydron [cytosol] + phosphate [cytosol] + Thiosulfate [cytosol] | several | - | (KMAFMOPC_01680 and KMAFMOPC_01681 and KMAFMOPC_01679 and KMAFMOPC_00198) or (KMAFMOPC_01681 and KMAFMOPC_01678 and KMAFMOPC_01679 and KMAFMOPC_01680) | -
__Ecoli_panGEMs__LIPACabcpp: Lipid (cold) A transport via ABC system (periplasm) | ATP(4-) [cytosol] + H2O [cytosol] + Cold adapted KDO(2)-lipid (A) [cytosol] -> ADP(3-) [cytosol] + hydron [cytosol] + Cold adapted KDO(2)-lipid (A) [periplasm] + phosphate [cytosol] | several | - | KMAFMOPC_03228 | -
__Ecoli_panGEMs__CLIPAabctex: Cold lipid A transport via ABC system (periplasm to extracellular) | ATP(4-) [cytosol] + H2O [cytosol] + Cold adapted KDO(2)-lipid (A) [periplasm] -> ADP(3-) [cytosol] + hydron [cytosol] + Cold adapted KDO(2)-lipid (A) [extracellular space] + phosphate [cytosol] | several | - | KMAFMOPC_04300 and KMAFMOPC_04301 and KMAFMOPC_00959 and KMAFMOPC_00957 and KMAFMOPC_00958 and KMAFMOPC_04122 and KMAFMOPC_03524 | -
__Ecoli_panGEMs__METDtex: D-methionine transport via diffusion (extracellular to periplasm) | D-Methionine [extracellular space] <-> D-Methionine [periplasm] | several | - | KMAFMOPC_03919 or KMAFMOPC_03213 or KMAFMOPC_02745 or KMAFMOPC_01878 | -
__Ecoli_panGEMs__METDabcpp: D-methionine transport via ABC system (periplasm) | ATP(4-) [cytosol] + H2O [cytosol] + D-Methionine [periplasm] -> ADP(3-) [cytosol] + hydron [cytosol] + D-Methionine [cytosol] + phosphate [cytosol] | several | - | KMAFMOPC_03982 and KMAFMOPC_03981 and KMAFMOPC_03983 | -
__Ecoli_panGEMs__14GLUCANtexi: 1,4-alpha-D-glucan transport via diffusion (extracellular to periplasm) irreversible | 1,4-alpha-D-glucan [extracellular space] -> 1,4-alpha-D-glucan [periplasm] | several | - | KMAFMOPC_00077 | -
__Ecoli_panGEMs__14GLUCANabcpp: 1,4-alpha-D-glucan transport via ABC system (periplasm) | 1,4-alpha-D-glucan [periplasm] + ATP(4-) [cytosol] + H2O [cytosol] -> 1,4-alpha-D-glucan [cytosol] + ADP(3-) [cytosol] + hydron [cytosol] + phosphate [cytosol] | several | - | KMAFMOPC_00082 and KMAFMOPC_00080 and KMAFMOPC_00078 and KMAFMOPC_00081 | -
__Ecoli_panGEMs__4PEPTtex: LalaDgluMdapDala (pentapeptide) transport via diffusion (extracellular to periplasm) | L-alanine-D-glutamate-meso-2,6-diaminoheptanedioate-D-alanine [extracellular space] <-> L-alanine-D-glutamate-meso-2,6-diaminoheptanedioate-D-alanine [periplasm] | several | - | KMAFMOPC_03919 or KMAFMOPC_03213 or KMAFMOPC_02745 or KMAFMOPC_01878 | -
__Ecoli_panGEMs__4PEPTabcpp: Tetrapeptide (LalaDgluMdapDala) transport via ABC system (periplasm) | L-alanine-D-glutamate-meso-2,6-diaminoheptanedioate-D-alanine [periplasm] + ATP(4-) [cytosol] + H2O [cytosol] -> L-alanine-D-glutamate-meso-2,6-diaminoheptanedioate-D-alanine [cytosol] + ADP(3-) [cytosol] + hydron [cytosol] + phosphate [cytosol] | several | - | (KMAFMOPC_02894 and KMAFMOPC_02890 and KMAFMOPC_02893 and KMAFMOPC_02892 and KMAFMOPC_02891) or (KMAFMOPC_01915 and KMAFMOPC_01912 and KMAFMOPC_01914 and KMAFMOPC_01913) | -
__Ecoli_panGEMs__3PEPTtex: LalaDgluMdap (tripeptide) transport via diffusion (extracellular to periplasm) | L-alanine-D-glutamate-meso-2,6-diaminoheptanedioate [extracellular space] <-> L-alanine-D-glutamate-meso-2,6-diaminoheptanedioate [periplasm] | several | - | KMAFMOPC_03919 or KMAFMOPC_03213 or KMAFMOPC_02745 or KMAFMOPC_01878 | -
__Ecoli_panGEMs__3PEPTabcpp: Tripeptide (LalaDgluMdap) transport via ABC system (periplasm) | L-alanine-D-glutamate-meso-2,6-diaminoheptanedioate [periplasm] + ATP(4-) [cytosol] + H2O [cytosol] -> L-alanine-D-glutamate-meso-2,6-diaminoheptanedioate [cytosol] + ADP(3-) [cytosol] + hydron [cytosol] + phosphate [cytosol] | several | - | (KMAFMOPC_02892 and KMAFMOPC_02890 and KMAFMOPC_02893 and KMAFMOPC_02802 and KMAFMOPC_02891) or (KMAFMOPC_01915 and KMAFMOPC_01912 and KMAFMOPC_01914 and KMAFMOPC_01913) or (KMAFMOPC_02892 and KMAFMOPC_02890 and KMAFMOPC_02891 and KMAFMOPC_02893 and KMAFMOPC_02894) | -
__Ecoli_panGEMs__ANHGMtex: GlcNAc-anhMurNAc transport via diffusion (extracellular to periplasm) | N-Acetyl-D-glucosamine(anhydrous)N-Acetylmuramic acid [extracellular space] <-> N-Acetyl-D-glucosamine(anhydrous)N-Acetylmuramic acid [periplasm] | several | - | KMAFMOPC_03919 or KMAFMOPC_03213 or KMAFMOPC_02745 or KMAFMOPC_01878 | -
__Ecoli_panGEMs__ULA4Ntppi: Transport (cytoplasm to periplasm) | Undecaprenyl phosphate-4-amino-4-deoxy-L-arabinose [cytosol] -> Undecaprenyl phosphate-4-amino-4-deoxy-L-arabinose [periplasm] | several | - | KMAFMOPC_01833 and KMAFMOPC_01834 | -
__Ecoli_panGEMs__2AGPE120tipp: 2-Acyl-sn-glycero-3-phosphoethanolamine (n-C12:0) transporter via facilitated diffusion (periplasm) | 2-Acyl-sn-glycero-3-phosphoethanolamine (n-C12:0) [periplasm] -> 2-Acyl-sn-glycero-3-phosphoethanolamine (n-C12:0) [cytosol] | several | - | KMAFMOPC_01294 | -
__Ecoli_panGEMs__2AGPA120tipp: 2-Acyl-sn-glycero-3-phosphatidate (n-C12:0) transporter via facilitated diffusion (periplasm) | 2-dodecanoyl-sn-glycerol 3-phosphate [periplasm] -> 2-dodecanoyl-sn-glycerol 3-phosphate [cytosol] | several | - | KMAFMOPC_01294 | -
__Ecoli_panGEMs__2AGPG180tipp: 2-Acyl-sn-glycero-3-phosphoglycerol (n-C18:0) transporter via facilitated diffusion (periplasm) | 2-Acyl-sn-glycero-3-phosphoglycerol (n-C18:0) [periplasm] -> 2-Acyl-sn-glycero-3-phosphoglycerol (n-C18:0) [cytosol] | several | - | KMAFMOPC_01294 | -
__Ecoli_panGEMs__2AGPG141tipp: 2-Acyl-sn-glycero-3-phosphoglycerol (n-C14:1) transporter via facilitated diffusion (periplasm) | 2-Acyl-sn-glycero-3-phosphoglycerol (n-C14:1) [periplasm] -> 2-Acyl-sn-glycero-3-phosphoglycerol (n-C14:1) [cytosol] | several | - | KMAFMOPC_01294 | -
__Ecoli_panGEMs__2AGPG161tipp: 2-Acyl-sn-glycero-3-phosphoglycerol (n-C16:1) transporter via facilitated diffusion (periplasm) | 2-Acyl-sn-glycero-3-phosphoglycerol (n-C16:1) [periplasm] -> 2-Acyl-sn-glycero-3-phosphoglycerol (n-C16:1) [cytosol] | several | - | KMAFMOPC_01294 | -
__Ecoli_panGEMs__2AGPG181tipp: 2-Acyl-sn-glycero-3-phosphoglycerol (n-C18:1) transporter via facilitated diffusion (periplasm) | 2-Acyl-sn-glycero-3-phosphoglycerol (n-C18:1) [periplasm] -> 2-Acyl-sn-glycero-3-phosphoglycerol (n-C18:1) [cytosol] | several | - | KMAFMOPC_01294 | -
__Ecoli_panGEMs__PG161abcpp: Phosphatidylglycerol transport via ABC system (n-C16:1, periplasm) | ATP(4-) [cytosol] + H2O [cytosol] + Phosphatidylglycerol (dihexadec-9-enoyl, n-C16:1) [cytosol] -> ADP(3-) [cytosol] + hydron [cytosol] + Phosphatidylglycerol (dihexadec-9-enoyl, n-C16:1) [periplasm] + phosphate [cytosol] | several | - | KMAFMOPC_03228 | -